Salmonella_typhimurium_LT2_SEED_model (yw595/SEED): KDO2-Lipid A biosynthesis
Organism: Salmonella enterica subsp. enterica serovar Typhimurium str. LT2
15 reactions and 15 genes.

reaction | equation | compartment | EC | gene rule | PMID
(R)-3-Hydroxytetradecanoly-[acyl-carrier-protein]:UDP-N-acetyl- | UDP-N-acetylglucosamine + HMA → UDP-3-O-(beta-hydroxymyristoyl)-N-acetylglucosamine + ACP | cytosol | 2.3.1.129 | peg.226 | -
UDP-3-O-acetylglucosamine deacetylase | H2O + UDP-3-O-(beta-hydroxymyristoyl)-N-acetylglucosamine ⇌ Acetate + UDP-3-O-(beta-hydroxymyristoyl)-D-glucosamine | cytosol | 3.5.1.- | peg.132 | -
UDP-3-O-(3-hydroxymyristoyl)glucosamine acyltransferase | UDP-3-O-(beta-hydroxymyristoyl)-D-glucosamine + HMA → H+ + UDP-2,3-bis(3-hydroxytetradecanoyl)glucosamine + ACP | cytosol | 2.3.1.- | peg.224 | -
UDP-2,3-bis(3-hydroxytetradecanoyl)-beta-D-glucosamine:2,3-bis-(3- | UDP-2,3-bis(3-hydroxytetradecanoyl)glucosamine + Lipid X ⇌ UDP + Lipid A disaccharide | cytosol | 2.4.1.182 | peg.227 | -
ATP:2,3,2',3'-tetrakis(3-hydroxytetradecanoyl)-D-glucosaminyl-beta- | ATP + Lipid A disaccharide ⇌ ADP + Lipid IV(A) | cytosol | 2.7.1.130 | peg.950 | -
3-deoxy-D-manno-octulosonic acid transferase | CMP-KDO + Lipid IV(A) ⇌ CMP + KDO-lipid IV(A) | cytosol | 2.-.-.- | peg.3600 | -
3-deoxy-D-manno-octulosonic acid transferase | CMP-KDO + KDO-lipid IV(A) ⇌ CMP + kdo2-lipid iva | cytosol | 2.-.-.- | peg.3600 | -
Endotoxin Synthesis (lauroyl transferase) | kdo2-lipid iva + Dodecanoyl-ACP → Lauroyl-KDO2-lipid IV(A) + ACP | cytosol | 2.3.1.- | (peg.1117) or (peg.2323) | -
Endotoxin Synthesis (myristoyl transferase) | Lauroyl-KDO2-lipid IV(A) + Myristoyl-ACP → kdo2-lipid a + ACP | cytosol | 2.3.1.- | peg.1829 | -
UDP-2,3-bis(3-hydroxytetradecanoyl)glucosamine diphosphatase | H2O + UDP-2,3-bis(3-hydroxytetradecanoyl)glucosamine → UMP + Lipid X | cytosol | 3.6.1.- | peg.520 | -
2-Dehydro-3-deoxy-D-octonate-8-phosphate | H2O + Phosphoenolpyruvate + D-Arabinose5-phosphate → Phosphate + H+ + 3-Deoxy-D-manno-octulosonate8-phosphate | cytosol | 4.1.2.16 | peg.1713 | -
3-Deoxy-D-manno-octulosonate-8-phosphate 8-phosphohydrolase | H2O + 3-Deoxy-D-manno-octulosonate8-phosphate → Phosphate + H+ + KDO | cytosol | 3.1.3.45 | peg.3202 | -
CTP:3-deoxy-D-manno-octulosonate cytidylyltransferase | CTP + KDO → PPi + CMP-KDO | cytosol | 2.7.7.38 | peg.953 | -
UDP-N-acetyl-D-glucosamine 4-epimerase | UDP-N-acetylglucosamine ⇌ UDP-N-acetyl-D-galactosamine | cytosol | 5.1.3.7 | peg.743 | -
D-Arabinose-5-phosphate ketol-isomerase | D-Arabinose5-phosphate ⇌ D-Ribulose5-phosphate | cytosol | 5.3.1.13 | peg.3201 | -